One subsystem of GCF_964248465.1 (pascalaldo/bigg_models_data), a genome-scale metabolic model of an organism or community that the file does not name: 6 reactions and 5 genes.
The model file names no subsystems; reactions are grouped by the subsystem or pathway that their identifiers have in BiGG, VMH, KEGG or MetaCyc, so a group may be only a fragment of its pathway.

- Folate + Nicotinamide adenine dinucleotide phosphate - reduced + H+ → 7,8-Dihydrofolate + Nicotinamide adenine dinucleotide phosphate in the cytosol. Folate reductase (EC 1.5.1.3), encoded by CLOINNGCF_964248465_01210.
- ATP + Formate + 5,6,7,8-Tetrahydrofolate → 10-Formyltetrahydrofolate + ADP + Phosphate in the cytosol. Formate-tetrahydrofolate ligase (EC 6.3.4.3), encoded by CLOINNGCF_964248465_13325 or CLOINNGCF_964248465_14500.
- H2O + 5,10-Methenyltetrahydrofolate ⇌ 10-Formyltetrahydrofolate + H+ in the cytosol. Methenyltetrahydrofolate cyclohydrolase (EC 1.5.1.15, 3.5.4.9), encoded by CLOINNGCF_964248465_13325 or CLOINNGCF_964248465_14500.
- Glycolaldehyde + H2O + Nicotinamide adenine dinucleotide → Glycolate + 2 H+ + Nicotinamide adenine dinucleotide - reduced in the cytosol. Glycolaldehyde dehydrogenase (EC 1.2.1.21), encoded by CLOINNGCF_964248465_15305.
- 5,10-Methylenetetrahydrofolate + Nicotinamide adenine dinucleotide phosphate ⇌ 5,10-Methenyltetrahydrofolate + Nicotinamide adenine dinucleotide phosphate - reduced in the cytosol. Methylenetetrahydrofolate dehydrogenase (NADP) (EC 1.5.1.5), encoded by CLOINNGCF_964248465_13325.
- 2 H+ + 5,10-Methylenetetrahydrofolate + Nicotinamide adenine dinucleotide phosphate - reduced → 5-Methyltetrahydrofolate + Nicotinamide adenine dinucleotide phosphate in the cytosol. 5 10 methylenetetrahydrofolatereductase  NADPH (EC 1.5.1.20), encoded by CLOINNGCF_964248465_16910.

Genes: CLOINNGCF_964248465_01210, CLOINNGCF_964248465_13325, CLOINNGCF_964248465_14500, CLOINNGCF_964248465_15305, CLOINNGCF_964248465_16910

Subsystem: Folate Metabolism